Thiamine metabolism in Lactobacillus delbrueckii subsp. lactis
Subsystem of Lactobacillus delbrueckii subsp. lactis strain KCTC 3035 (Tjmoutinho/Lactobacillus), a genome-scale metabolic model of Lactobacillus delbrueckii subsp. lactis. It holds 4 reactions and 4 genes.
The model file names no subsystems; reactions are grouped by the subsystem or pathway that their identifiers have in BiGG, VMH, KEGG or MetaCyc, so a group may be only a fragment of its pathway.

1. ATP:thiamine diphosphotransferase, EC 2.7.6.2
   ATP + Thiamin <=> AMP + TPP + H+  (cytosol)
   Genes: 29397_._16_._peg_._336

2. ATP:thiamin-phosphate phosphotransferase, EC 2.7.4.16
   ATP + H+ + Thiamine phosphate <=> ADP + TPP  (cytosol)
   Genes: 29397_._16_._peg_._703

3. Thiamin hydrolase, EC 3.5.99.2
   H2O + Thiamin => H+ + Toxopyrimidine + 4-Methyl-5--2-hydroxyethyl-thiazole  (cytosol)
   Genes: 29397_._16_._peg_._1626

4. 1-Deoxy-D-xylulose-5-phosphate pyruvate-lyase (carboxylating), EC 2.2.1.7
   Pyruvate + H+ + Glyceraldehyde3-phosphate => CO2 + 1-deoxy-D-xylulose5-phosphate  (cytosol)
   Genes: 29397_._16_._peg_._86

Genes: 29397_._16_._peg_._336, 29397_._16_._peg_._1626, 29397_._16_._peg_._86, 29397_._16_._peg_._703